Biotin metabolism - Salmonella enterica subsp. enterica serovar Paratyphi B
KEGG pathway spq00780
Organism: Salmonella enterica subsp. enterica serovar Paratyphi B (Prokaryotes > Bacteria > Enterobacteria > Salmonella)
The steps and any description are KEGG's general ones. This genome's genes are matched to them by orthology.
Class: Metabolism > Metabolism of cofactors and vitamins

Biotin (vitamin H or vitamin B7) is the essential cofactor of biotin-dependent carboxylases, such as pyruvate carboxylase and acetyl-CoA carboxylase. Mammals cannot synthesize biotin, while in bacteria, fungi, and plants it is synthesized from pimelate thioester through different pathways. In E. coli and many organisms, pimelate thioester is derived from malonyl-ACP. The pathway starts with the methylation to malonyl-ACP methyl ester, followed by the fatty acid chain elongation cycle to form pimeloyl-ACP methyl ester, which is then demethylated to form pimeloyl-ACP. Pimeloyl-ACP is converted to biotin through the final four steps in the biotin bicyclic ring assembly, which are conserved among biotin-producing organisms. In B. subtilis, biotin is derived from pimeloyl-ACP formed by oxidative cleavage of long-chain acyl-ACPs. Some bacteria synthesize biotin from pimeloyl-CoA derived from pimelate. Biotin is covalently attached to biotin-dependent carboxylase by biotin protein ligase, also known as holocarboxylase synthase in mammals, to form an active holocarboxylase. After degradation of the biotinylated carboxylase into biocytin, it is further degraded by biotinidase to release free biotin, which is recycled in holocarboxylase synthesis. Biotin is catabolized by beta-oxidation of the valeric acid side chain or oxidation of sulfur in the heterocyclic ring.

Pimeloyl-ACP biosynthesis, BioC-BioH pathway, malonyl-ACP => pimeloyl-ACP (module M00572, complete in this genome):
1. Malonyl-[acyl-carrier protein] => Malonyl-[acp] methyl ester. S-Adenosyl-L-methionine + Malonyl-[acyl-carrier protein] <=> S-Adenosyl-L-homocysteine + Malonyl-[acp] methyl ester (R09543, EC 2.1.1.197). Catalysed by malonyl-CoA O-methyltransferase: SPAB_02723.
2. Malonyl-[acp] methyl ester => 3-Ketoglutaryl-[acp] methyl ester. Malonyl-[acp] methyl ester + Malonyl-[acyl-carrier protein] <=> 3-Ketoglutaryl-[acp] methyl ester + CO2 + Acyl-carrier protein (R10115, EC 2.3.1.179, 2.3.1.41). Catalysed by 3-oxoacyl-[acyl-carrier-protein] synthase I: SPAB_00592; 3-oxoacyl-[acyl-carrier-protein] synthase II: SPAB_02326.
3. 3-Ketoglutaryl-[acp] methyl ester => 3-Hydroxyglutaryl-[acp] methyl ester. 3-Ketoglutaryl-[acp] methyl ester + NADPH + H+ <=> 3-Hydroxyglutaryl-[acp] methyl ester + NADP+ (R10116, EC 1.1.1.100). Catalysed by 3-oxoacyl-[acyl-carrier protein] reductase: SPAB_02328.
4. 3-Hydroxyglutaryl-[acp] methyl ester => Enoylglutaryl-[acp] methyl ester. 3-Hydroxyglutaryl-[acp] methyl ester <=> Enoylglutaryl-[acp] methyl ester + H2O (R10117, EC 4.2.1.59). Catalysed by 3-hydroxyacyl-[acyl-carrier-protein] dehydratase: SPAB_00291.
5. Enoylglutaryl-[acp] methyl ester => Glutaryl-[acp] methyl ester. Enoylglutaryl-[acp] methyl ester + NADPH + H+ <=> Glutaryl-[acp] methyl ester + NADP+ (R10118, EC 1.3.1.10). Catalysed by enoyl-[acyl-carrier protein] reductase I: SPAB_01556.
6. Glutaryl-[acp] methyl ester => 3-Ketopimeloyl-[acp] methyl ester. Glutaryl-[acp] methyl ester + Malonyl-[acyl-carrier protein] <=> 3-Ketopimeloyl-[acp] methyl ester + CO2 + Acyl-carrier protein (R10119, EC 2.3.1.179, 2.3.1.41). Catalysed by 3-oxoacyl-[acyl-carrier-protein] synthase I: SPAB_00592; 3-oxoacyl-[acyl-carrier-protein] synthase II: SPAB_02326.
7. 3-Ketopimeloyl-[acp] methyl ester => 3-Hydroxypimeloyl-[acp] methyl ester. 3-Ketopimeloyl-[acp] methyl ester + NADPH + H+ <=> 3-Hydroxypimeloyl-[acp] methyl ester + NADP+ (R10120, EC 1.1.1.100). Catalysed by 3-oxoacyl-[acyl-carrier protein] reductase: SPAB_02328.
8. 3-Hydroxypimeloyl-[acp] methyl ester => Enoylpimeloyl-[acp] methyl ester. 3-Hydroxypimeloyl-[acp] methyl ester <=> Enoylpimeloyl-[acp] methyl ester + H2O (R10121, EC 4.2.1.59). Catalysed by 3-hydroxyacyl-[acyl-carrier-protein] dehydratase: SPAB_00291.
9. Enoylpimeloyl-[acp] methyl ester => Pimeloyl-[acyl-carrier protein] methyl ester. Enoylpimeloyl-[acp] methyl ester + NADPH + H+ <=> Pimeloyl-[acyl-carrier protein] methyl ester + NADP+ (R10122, EC 1.3.1.10). Catalysed by enoyl-[acyl-carrier protein] reductase I: SPAB_01556.
10. Pimeloyl-[acyl-carrier protein] methyl ester => Pimeloyl-[acyl-carrier protein]. Pimeloyl-[acyl-carrier protein] methyl ester + H2O <=> Pimeloyl-[acyl-carrier protein] + Methanol (R09725, EC 3.1.1.85). Catalysed by pimeloyl-[acyl-carrier protein] methyl ester esterase: SPAB_04367.

Biotin biosynthesis, pimeloyl-ACP/CoA => biotin (module M00123, complete in this genome):
1. Pimeloyl-[acyl-carrier protein] => 8-Amino-7-oxononanoate. Pimeloyl-[acyl-carrier protein] + L-Alanine <=> 8-Amino-7-oxononanoate + Acyl-carrier protein + CO2 (R10124, EC 2.3.1.47). Catalysed by 8-amino-7-oxononanoate synthase: SPAB_02724.
2. New starting compound: Pimeloyl-CoA => 8-Amino-7-oxononanoate. Pimeloyl-CoA + L-Alanine <=> 8-Amino-7-oxononanoate + CoA + CO2 (R03210, EC 2.3.1.47). Catalysed by 8-amino-7-oxononanoate synthase: SPAB_02724.
3. 8-Amino-7-oxononanoate => 7,8-Diaminononanoate. S-Adenosyl-L-methionine + 8-Amino-7-oxononanoate <=> S-Adenosyl-4-methylthio-2-oxobutanoate + 7,8-Diaminononanoate (R03231, EC 2.6.1.62). Catalysed by adenosylmethionine---8-amino-7-oxononanoate aminotransferase: SPAB_02726.
4. 7,8-Diaminononanoate => Dethiobiotin. ATP + 7,8-Diaminononanoate + CO2 <=> ADP + Orthophosphate + Dethiobiotin (R03182, EC 6.3.3.3). Catalysed by dethiobiotin synthetase: SPAB_01822, SPAB_02722.
5. Dethiobiotin => Biotin. Dethiobiotin + Sulfur donor + 2 S-Adenosyl-L-methionine + 2 e- + 2 H+ <=> Biotin + 2 L-Methionine + 2 5'-Deoxyadenosine (R01078, EC 2.8.1.6). Catalysed by biotin synthase: SPAB_02725.

Further reactions:
8-Amino-7-(carboxyamino)nonanoate => Dethiobiotin. 8-Amino-7-(carboxyamino)nonanoate + ATP <=> Dethiobiotin + ADP + Orthophosphate (R12934, EC 6.3.3.3). Catalysed by dethiobiotin synthetase: SPAB_01822, SPAB_02722.
Biotin => Biotinyl-5'-AMP. ATP + Biotin <=> Diphosphate + Biotinyl-5'-AMP (R01074, EC 6.3.4.15). Catalysed by BirA family transcriptional regulator, biotin operon repressor / biotin---[acetyl-CoA-carboxylase] ligase: SPAB_05125.
Biotinyl-5'-AMP => Holo-[carboxylase]. Biotinyl-5'-AMP + Apo-[carboxylase] <=> AMP + Holo-[carboxylase] (R05145, EC 6.3.4.15). Catalysed by BirA family transcriptional regulator, biotin operon repressor / biotin---[acetyl-CoA-carboxylase] ligase: SPAB_05125.
Biotin sulfoxide => Biotin. Biotin sulfoxide + NADPH + H+ <=> Biotin + NADP+ + H2O (R10127, EC 1.-.-.-). Catalysed by biotin/methionine sulfoxide reductase: SPAB_04528.

Modules complete in this genome:
Biotin biosynthesis, pimeloyl-ACP/CoA => biotin (M00123)
Pimeloyl-ACP biosynthesis, BioC-BioH pathway, malonyl-ACP => pimeloyl-ACP (M00572)
